# Phospholipid Biosynthesis CL(14:0/16:0/14:0/16:1(9Z)) (SMP0577264, PW612101)

Organism: Prevotella albensis DSM 11370 = JCM 12258
Category: Metabolite Pathway / Metabolic
Propagated by homology from SMP0001885

## Description
Phospholipids are membrane components in E. coli. The major phospholipids of E. coli are phosphatidylethanolamine, phosphatidylglycerol, and cardiolipin. All phospholipids contain sn-glycerol-3-phosphate esterified with fatty acids at the sn-1 and sn-2 positions. The reaction starts from a glycerone phosphate (dihydroxyacetone phosphate) produced in glycolysis. The glycerone phosphate is transformed into an sn-glycerol 3-phosphate (glycerol 3 phosphate) by NADPH-driven glycerol-3-phosphate dehydrogenase. sn-Glycerol 3-phosphate is transformed to a 1-acyl-sn-glycerol 3-phosphate (lysophosphatidic acid). This can be achieved by an sn-glycerol-3-phosphate acyltransferase that interacts either with a long-chain acyl-CoA or with an acyl-[acp]. The 1-acyl-sn-glycerol 3-phosphate is transformed into a 1,2-diacyl-sn-glycerol 3-phosphate (phosphatidic acid) through a 1-acylglycerol-3-phosphate O-acyltransferase. This compound is then converted into a CPD-diacylglycerol through a CTP phosphatidate cytididyltransferase. CPD-diacylglycerol can be transformed either into an L-1-phosphatidylserine or an L-1-phosphatidylglycerol-phosphate through a phosphatidylserine synthase or a phosphatidylglycerophosphate synthase, respectively. The L-1-phosphatidylserine transforms into L-1-phosphatidylethanolamine through a phosphatidylserine decarboxylase. On the other hand, L-1-phosphatidylglycerol-phosphate gets transformed into an L-1-phosphatidyl-glycerol through a phosphatidylglycerophosphatase. These 2 products combine to produce a cardiolipin and an ethanolamine. The L-1 phosphatidyl-glycerol can also interact with cardiolipin synthase resulting in a glycerol and a cardiolipin.

## Metabolites
acyl-[acp] ; a holo-[acyl-carrier protein]; Carbon dioxide; CDP-DG(14:0/16:0); CDP-DG(14:0/16:1(9Z)); CL(14:0/16:0/14:0/16:1(9Z)); Coenzyme A; Cytidine monophosphate; Cytidine triphosphate; Dihydroxyacetone phosphate; Ethanolamine; Glycerol; Glycerol 3-phosphate; Hydrogen Ion; L-Serine; LysoPA(14:0/0:0); NADP; NADPH; PA(14:0/16:0); PE(14:0/16:0); PG(14:0/16:0); PG(14:0/16:1(9Z)); PGP(14:0/16:1(9Z)); Phosphate; PS(14:0/16:0); Pyrophosphate; Tetradecanoyl-CoA ; Water